One subsystem of Listeria monocytogenes ATCC 19117 (complicatedZ/CGP), a genome-scale metabolic model of Listeria monocytogenes ATCC 19117: 21 reactions and 14 genes.

1. acetyl-CoA C-acyltransferase (butanoyl-CoA) (r), EC 2.3.1.16
   Acetyl-CoA + Butanoyl-CoA <-> 3-Oxohexanoyl-CoA + CoA  (cytosol)
   Genes: (WP_003734584.1 or ATE45_RS09585) or ATE45_RS09585

2. acetyl-CoA C-acyltransferase (hexanoyl-CoA) (r), EC 2.3.1.16
   Acetyl-CoA + Hexanoyl-CoA (n-C6:0CoA) <-> 3-Oxooctanoyl-CoA + CoA  (cytosol)
   Genes: ATE45_RS09585 or WP_003734584.1

3. acetyl-CoA C-acyltransferase (octanoyl-CoA) (r), EC 2.3.1.16
   Acetyl-CoA + Octanoyl-CoA (n-C8:0CoA) <-> 3-Oxodecanoyl-CoA + CoA  (cytosol)
   Genes: WP_003734584.1 or ATE45_RS09585

4. acetyl-CoA C-acyltransferase (decanoyl-CoA) (r), EC 2.3.1.16
   Acetyl-CoA + Decanoyl-CoA (n-C10:0CoA) <-> 3-Oxododecanoyl-CoA + CoA  (cytosol)
   Genes: WP_003734584.1 or ATE45_RS09585

5. acetyl-CoA C-acyltransferase (dodecanoyl-CoA) (r), EC 2.3.1.16
   Acetyl-CoA + Dodecanoyl-CoA (n-C12:0CoA) <-> 3-Oxotetradecanoyl-CoA + CoA  (cytosol)
   Genes: ATE45_RS09585 or WP_003734584.1

6. acetyl-CoA C-acyltransferase (tetradecanoyl-CoA) (r), EC 2.3.1.16
   Acetyl-CoA + Tetradecanoyl-CoA (n-C14:0CoA) <-> 3-oxopalmitoyl-CoA(4-) + CoA  (cytosol)
   Genes: WP_003734584.1 or ATE45_RS09585

7. O-Acylcarnitine acylhydrolase
   H2O + O-Acylcarnitine <-> R total + L-Carnitine + H+  (cytosol)
   Genes: ATE45_RS05440 or WP_003725015.1

8. Acetyl Coenzyme A Carboxylase, EC 6.4.1.2
   Acetyl-CoA + ATP + Bicarbonate -> ADP + H+ + Malonyl-CoA + phosphate  (cytosol)
   Genes: WP_003734840.1 or WP_003734839.1

9. Malonyl Coenzyme A-Acp Transacylase, EC 2.3.1.85
   acyl carrier protein + Malonyl-CoA <-> CoA + Malonyl-[acyl-carrier protein]  (cytosol)
   Genes: WP_003729536.1 or ATE45_RS11700

10. Acetyl Coenzyme A Acp Transacylase, EC 2.3.1.38
   acyl carrier protein + Acetyl-CoA <-> Acetyl-ACP + CoA  (cytosol)
   Genes: ATE45_RS13735 and ATE45_RS13740

11. fatty-acid-CoA thioesterase (hexadecanoate), EC 3.1.2.2, 3.1.2.22
   H2O + Palmitoyl-CoA (n-C16:0CoA) -> CoA + H+ + Hexadecanoate (n-C16:0)  (cytosol)
   Genes: ATE45_RS08930

12. fatty-acid-CoA thioesterase (octadecanoate), EC 3.1.2.2
   H2O + Stearoyl-CoA (n-C18:0CoA) -> CoA + H+ + octadecanoate (n-C18:0)  (cytosol)
   Genes: ATE45_RS08930

13. fatty-acid-CoA thioesterase (octadecenoate)
   H2O + Octadecenoyl-CoA (n-C18:1CoA) -> CoA + H+ + octadecenoate (n-C18:1)  (cytosol)
   Genes: ATE45_RS08930

14. Palmitoyl Coenzyme A Hydrolase, EC 3.1.2.2
   H2O + alpha-Linolenoyl-CoA -> CoA + H+ + alpha-linolenate  (cytosol)
   Genes: ATE45_RS08930

15. Palmitoyl Coenzyme A Hydrolase, EC 3.1.2.2
   H2O + timnodonyl coenzyme A -> CoA + H+ + timnodonic acid C20:5, n-3  (cytosol)
   Genes: ATE45_RS08930

16. Palmitoyl Coenzyme A Hydrolase, EC 3.1.2.2
   cervonyl coenzyme A + H2O -> CoA + cervonic acid, C22:6 n-3 + H+  (cytosol)
   Genes: ATE45_RS08930

17. Palmitoyl Coenzyme A Hydrolase, EC 3.1.2.2
   H2O + linoleic coenzyme A -> CoA + H+ + linoleate  (cytosol)
   Genes: ATE45_RS08930

18. Palmitoyl Coenzyme A Hydrolase, EC 3.1.2.2
   H2O + gamma-linolenoyl-CoA(4-) -> CoA + H+ + gamma-linolenate  (cytosol)
   Genes: ATE45_RS08930

19. Palmitoyl Coenzyme A Hydrolase, EC 3.1.2.2
   dihomo-gamma-linolenyl coenzyme A + H2O -> CoA + dihomo-gamma-linolenic acid (n-6) + H+  (cytosol)
   Genes: ATE45_RS08930

20. Palmitoyl Coenzyme A Hydrolase, EC 3.1.2.2
   arachidonoyl-CoA(4-) + H2O -> arachidonate + CoA + H+  (cytosol)
   Genes: ATE45_RS08930

21. Palmitoyl-CoA:retinol O-acyltransferase
   O2 + Palmitoyl-CoA (n-C16:0CoA) + All-trans-Retinol -> Retinyl Palmitate + CoA + H2O  (cytosol)
   Genes: ATE45_RS13200 or WP_003734503.1 or WP_003722362.1

Genes: WP_003734584.1, ATE45_RS09585, ATE45_RS05440, WP_003725015.1, WP_003734840.1, WP_003734839.1, ATE45_RS13735, ATE45_RS13740, ATE45_RS08930, WP_003729536.1, ATE45_RS11700, ATE45_RS13200, WP_003734503.1, WP_003722362.1

Subsystem: Fatty acid oxidation